# Ribosome - Alteromonas australica DE170
KEGG pathway aaus03010
Organism: Alteromonas australica DE170 (Prokaryotes > Bacteria > other Gammaproteobacteria > Alteromonas)
Projected from a reference pathway through KEGG orthologs, so not all of it need apply to this organism.
Class: Genetic Information Processing > Translation

Genes
* rpsA (EP12_11165): 30S ribosomal protein S1 [K02945]
* EP12_04830: 30S ribosomal protein S2 [K02967]
* EP12_02075: 30S ribosomal protein S3 [K02982]
* EP12_17425: 30S ribosomal protein S4 [K02986]
* EP12_17455: 30S ribosomal protein S5 [K02988]
* EP12_18420: 30S ribosomal protein S6 [K02990]
* EP12_01980: 30S ribosomal protein S7 [K02992]
* EP12_17985: 30S ribosomal protein S7 [K02992]
* EP12_17470: 30S ribosomal protein S8 [K02994]
* EP12_03835: 30S ribosomal protein S9 [K02996]
* rpsJ (EP12_02040): 30S ribosomal protein S10 [K02946]
* EP12_17430: 30S ribosomal protein S11 [K02948]
* EP12_01975: 30S ribosomal protein S12 [K02950]
* EP12_17990: 30S ribosomal protein S12 [K02950]
* EP12_17435: 30S ribosomal protein S13 [K02952]
* rpsN (EP12_17475): 30S ribosomal protein S14 [K02954]
* EP12_08890: 30S ribosomal protein S15 [K02956]
* rpsP (EP12_06450): 30S ribosomal protein S16 [K02959]
* EP12_02090: 30S ribosomal protein S17 [K02961]
* rpsR (EP12_18415): 30S ribosomal protein S18 [K02963]
* EP12_02065: 30S ribosomal protein S19 [K02965]
* EP12_13410: 30S ribosomal protein S20 [K02968]
* rpsU (EP12_03545): 30S ribosomal protein S21 [K02970]
* EP12_01950: 50S ribosomal protein L1 [K02863]
* EP12_02060: 50S ribosomal protein L2 [K02886]
* EP12_02045: 50S ribosomal protein L3 [K02906]
* rplD (EP12_02050): 50S ribosomal protein L4 [K02926]
* EP12_17480: 50S ribosomal protein L5 [K02931]
* EP12_17465: 50S ribosomal protein L6 [K02933]
* rplL (EP12_01960): 50S ribosomal protein L7/L12 [K02935]
* rplI (EP12_18410): 50S ribosomal protein L9 [K02939]
* EP12_01955: 50S ribosomal protein L10 [K02864]
* EP12_18010: 50S ribosomal protein L10 [K02864]
* EP12_01945: 50S ribosomal protein L11 [K02867]
* EP12_18020: 50S ribosomal protein L11 [K02867]
* EP12_03830: 50S ribosomal protein L13 [K02871]
* EP12_17490: 50S ribosomal protein L14 [K02874]
* EP12_17445: 50S ribosomal protein L15 [K02876]
* EP12_02080: 50S ribosomal protein L16 [K02878]
* rplQ (EP12_17415): 50S ribosomal protein L17 [K02879]
* EP12_17460: 50S ribosomal protein L18 [K02881]
* EP12_06465: 50S ribosomal protein L19 [K02884]
* rplT (EP12_08225): 50S ribosomal protein L20 [K02887]
* rplU (EP12_02990): 50S ribosomal protein L21 [K02888]
* EP12_02070: 50S ribosomal protein L22 [K02890]
* rplW (EP12_02055): 50S ribosomal protein L23 [K02892]
* rplX (EP12_17485): 50S ribosomal protein L24 [K02895]
* EP12_07730: 50S ribosomal protein L25 [K02897]
* rpmA (EP12_02995): 50S ribosomal protein L27 [K02899]
* rpmB (EP12_00290): 50S ribosomal protein L28 [K02902]
* EP12_02085: 50S ribosomal protein L29 [K02904]
* EP12_17450: 50S ribosomal protein L30 [K02907]
* rpmE (EP12_17730): 50S ribosomal protein L31 [K02909]
* rpmF (EP12_08720): 50S ribosomal protein L32 [K02911]
* rpmG (EP12_00295): 50S ribosomal protein L33 [K02913]
* EP12_08220: 50S ribosomal protein L35 [K02916]
* EP12_00160: 16S ribosomal RNA [K01977]
* EP12_01995: 16S ribosomal RNA [K01977]
* EP12_16495: 16S ribosomal RNA [K01977]
* EP12_13050: 16S ribosomal RNA [K01977]
* EP12_17230: 16S ribosomal RNA [K01977]
* EP12_02010: 23S ribosomal RNA [K01980]
* EP12_13035: 23S ribosomal RNA [K01980]
* EP12_16490: 23S ribosomal RNA [K01980]
* EP12_17225: 23S ribosomal RNA [K01980]
* EP12_00175: 23S ribosomal RNA [K01980]
* EP12_13030: 5S ribosomal RNA [K01985]
* EP12_17220: 5S ribosomal RNA [K01985]
* EP12_16485: 5S ribosomal RNA [K01985]
* EP12_02015: 5S ribosomal RNA [K01985]
* EP12_00180: 5S ribosomal RNA [K01985]
